One subsystem of AAA027M14 (celawson87/reverseEcology), a genome-scale metabolic model of an organism or community that the file does not name: 5 reactions and 6 genes.
The model file names no subsystems; reactions are grouped by the subsystem or pathway that their identifiers have in BiGG, VMH, KEGG or MetaCyc, so a group may be only a fragment of its pathway.

reaction | equation | compartment | EC | gene rule | PMID
S-(2-Hydroxyacyl)glutathione hydrolase | H2O + (R)-S-Lactoylglutathione -> GSH + H+ + D-Lactate | cytosol | 3.1.2.6 | AAA027M14_CDS_585 | -
(S)-Malate:NADP+ oxidoreductase(oxaloacetate-decarboxylating) | NADP + L-Malate -> NADPH + CO2 + Pyruvate | cytosol | 1.1.1.40 | AAA027M14_CDS_29 | -
(S)-Lactate:ferricytochrome-c 2-oxidoreductase | 2 Cytochrome c3+ + L-Lactate <-> Pyruvate + 2 H+ + 2 Cytochrome c2+ | cytosol | 1.1.2.3 | AAA027M14_CDS_795 | -
ATP:pyruvate,orthophosphate phosphotransferase | ATP + Phosphate + Pyruvate + H+ <-> PPi + AMP + Phosphoenolpyruvate | cytosol | 2.7.9.1 | AAA027M14_CDS_289 or AAA027M14_CDS_756 | -
Orthophosphate:oxaloacetate carboxyl-lyase (phosphorylating) | Phosphate + Oxaloacetate + 2 H+ <-> H2O + CO2 + Phosphoenolpyruvate | cytosol | 4.1.1.31 | AAA027M14_CDS_411 | -

Subsystem: Pyruvate metabolism